Thiamine metabolism in Bacteroides vulgatus dnLKV7
Subsystem of AGORA2 Bacteroides vulgatus dnLKV7, a genome-scale metabolic model of Bacteroides vulgatus dnLKV7, version 2.01. It holds 12 reactions and 19 genes.

- 5-amino-1-(5-phospho-D-ribosyl)imidazole + H2O => 4-Amino-5-hydroxymethyl-2-methylpyrimidine + glycolaldehyde + 0.5 O2 + phosphate in the cytosol. 4-amino-5-hydroxymethyl-2-methylpyrimidine synthetase, encoded by C800_RS13300. MetaNetX MNXR80464.
- 4-Amino-5-hydroxymethyl-2-methylpyrimidine + ATP => 4-Amino-2-methyl-5-phosphomethylpyrimidine + ADP + H+ in the cytosol. hydroxymethylpyrimidine kinase (ATP) (EC 2.7.1.49), encoded by C800_RS11345. MetaNetX MNXR2985.
- 4-Amino-2-methyl-5-phosphomethylpyrimidine + ATP => 2-Methyl-4-amino-5-hydroxymethylpyrimidine diphosphate + ADP in the cytosol. phosphomethylpyrimidine kinase (EC 2.7.4.7), encoded by 1235786.3.1499_18.peg. MetaNetX MNXR69768.
- 2-Methyl-4-amino-5-hydroxymethylpyrimidine diphosphate + 4-Methyl-5-(2-phosphoethyl)-thiazole + H+ => Diphosphate + Thiamin monophosphate in the cytosol. thiamine-phosphate diphosphorylase (EC 2.5.1.3), encoded by C800_RS13310. MetaNetX MNXR55960.
- ATP + Thiamin monophosphate => ADP + Thiamine diphosphate in the cytosol. thiamine-phosphate kinase (EC 2.7.4.16), encoded by C800_RS01900.
- 2-Methyl-4-amino-5-hydroxymethylpyrimidine diphosphate + 4-Methyl-5-[2-(phosphonooxy)ethyl]-1,3-thiazole-2-carboxylate + 2 H+ <=> CO2 + Diphosphate + Thiamin monophosphate in the cytosol. Thiamine-phosphate diphosphorylase, encoded by 1235786.3.4449_5.peg or 1235786.3.4458_5.peg.
- 5-amino-1-(5-phospho-D-ribosyl)imidazole + H2O + NAD+ => 4-Amino-2-methyl-5-phosphomethylpyrimidine + 2 Formate + 3 H+ + NADH in the cytosol. 4-amino-2-methyl-5-phosphomethylpyrimidine synthetase, no gene assigned. MetaNetX MNXR68362.
- 5-amino-1-(5-phospho-D-ribosyl)imidazole + S-Adenosyl-L-methionine => 4-Amino-2-methyl-5-phosphomethylpyrimidine + carbon monoxide + 5-Deoxyadenosine + Formate + 2 H+ + L-methionine in the cytosol. 4-amino-2-methyl-5-phosphomethylpyrimidine synthetase, encoded by 1235786.3.4451_16.peg.
- 1-deoxy-D-xylulose 5-phosphate + Iminoglycine + Thiocarboxy-[ThiS protein] <=> 2-[(2R,5Z)-2-Carboxy-4-methylthiazol-5(2H)-ylidene]ethyl phosphate + 2 H2O + H+ + [ThiS protein] in the cytosol. Thiazole synthase, encoded by 1235786.3.4450.peg.
- ATP + L-cysteine + 1-deoxy-D-xylulose 5-phosphate + L-tyrosine => 4-Hydroxy-benzyl alcohol + 4-Methyl-5-(2-phosphoethyl)-thiazole + L-alanine + AMP + CO2 + H2O + H+ + Diphosphate in the cytosol. thiazole phosphate synthesis, encoded by C800_RS13315 and WP_005838864.1 and C800_RS13305 and unknown genes and (C800_RS13280 or C800_RS14170). MetaNetX MNXR69971.
- ATP + Thiamin => AMP + H+ + Thiamine diphosphate in the cytosol. Thiamin Pyrophosphokinase (Ec 2.7.6.2), encoded by C800_RS12785. KEGG R00619; MetaNetX MNXR104886.
- H2O + Thiamin => 4-Amino-5-hydroxymethyl-2-methylpyrimidine + 4-Methyl-5-(2-hydroxyethyl)-thiazole + H+ in the cytosol. thiaminase (EC 3.5.99.2), encoded by C800_RS10675 or WP_005839709.1 or C800_RS10670 or WP_005839711.1. MetaNetX MNXR5106.

Genes: C800_RS13300, 1235786.3.4451_16.peg, 1235786.3.4450.peg, C800_RS11345, 1235786.3.1499_18.peg, C800_RS13315, WP_005838864.1, C800_RS13305, C800_RS13280, C800_RS14170, C800_RS12785, C800_RS10675, WP_005839709.1, C800_RS10670, WP_005839711.1, C800_RS01900, C800_RS13310, 1235786.3.4449_5.peg, 1235786.3.4458_5.peg